Pathway: Biosynthesis of secondary metabolites - Cutaneotrichosporon cavernicola (part 2 of 3)
KEGG pathway ccac01110
Organism: Cutaneotrichosporon cavernicola (Eukaryotes > Fungi > Basidiomycetes > Tremellomycetes)
Genes are placed on KEGG's reference pathway by orthology. The organism may not use every step.

Ethylene biosynthesis, methionine => ethylene (module M00368, partly present)
3. 1-Aminocyclopropane-1-carboxylate <=> Ethylene. Reaction R07214. No gene is listed for this step.

Further reactions
  Cycloartenol <=> 24-Methylidenecycloartanol. Cycloartenol + S-Adenosyl-L-methionine <=> 24-Methylidenecycloartanol + S-Adenosyl-L-homocysteine (R07481, EC 2.1.1.41). Catalysed by sterol 24-C-methyltransferase: ERG6.
  Obtusifoliol <=> 4alpha-Methyl-5alpha-ergosta-8,14,24(28)-trien-3beta-ol. Obtusifoliol + 3 [Reduced NADPH---hemoprotein reductase] + 3 Oxygen <=> 4alpha-Methyl-5alpha-ergosta-8,14,24(28)-trien-3beta-ol + Formate + 3 [Oxidized NADPH---hemoprotein reductase] + 4 H2O (R05731, EC 1.14.14.154). Catalysed by sterol 14alpha-demethylase: ERG11.
  4alpha-Methyl-5alpha-ergosta-8,14,24(28)-trien-3beta-ol <=> 4alpha-Methylfecosterol. 4alpha-Methyl-5alpha-ergosta-8,14,24(28)-trien-3beta-ol + NADPH + H+ <=> 4alpha-Methylfecosterol + NADP+ (R07483, EC 1.3.1.70). Catalysed by Delta14-sterol reductase: ERG24.
  Delta7-Avenasterol <=> 5-Dehydroavenasterol. Delta7-Avenasterol + 2 Ferrocytochrome b5 + Oxygen + 2 H+ <=> 5-Dehydroavenasterol + 2 Ferricytochrome b5 + 2 H2O (R07486, EC 1.14.19.20). Catalysed by Delta7-sterol 5-desaturase: ERG3.
  OPC8-CoA <=> trans-2-Enoyl-OPC8-CoA. OPC8-CoA + FAD <=> trans-2-Enoyl-OPC8-CoA + FADH2 (R07888, EC 1.3.3.6). Catalysed by acyl-CoA oxidase: POX1 (CcaHIS019_0110320), CcaverHIS019_0309620 (CcaHIS019_0309620), CcaverHIS019_0608690 (CcaHIS019_0608690), CcaverHIS019_0700970 (CcaHIS019_0700970).
  3-Oxo-OPC8-CoA <=> OPC6-CoA. OPC6-CoA + Acetyl-CoA <=> CoA + 3-Oxo-OPC8-CoA (R07891, EC 2.3.1.16). Catalysed by acetyl-CoA acyltransferase 1: POT1, CcaverHIS019_0205740.
  OPC6-CoA <=> trans-2-Enoyl-OPC6-CoA. OPC6-CoA + FAD <=> trans-2-Enoyl-OPC6-CoA + FADH2 (R07892, EC 1.3.3.6). Catalysed by acyl-CoA oxidase: POX1, CcaverHIS019_0309620, CcaverHIS019_0608690, CcaverHIS019_0700970.
  3-Oxo-OPC6-CoA <=> OPC4-CoA. OPC4-CoA + Acetyl-CoA <=> CoA + 3-Oxo-OPC6-CoA (R07895, EC 2.3.1.16). Catalysed by acetyl-CoA acyltransferase 1: POT1, CcaverHIS019_0205740.
  OPC4-CoA <=> trans-2-Enoyl-OPC4-CoA. OPC4-CoA + FAD <=> trans-2-Enoyl-OPC4-CoA + FADH2 (R07896, EC 1.3.3.6). Catalysed by acyl-CoA oxidase: POX1, CcaverHIS019_0309620, CcaverHIS019_0608690, CcaverHIS019_0700970.
  3-Oxo-OPC4-CoA <=> (+)-7-Isojasmonic acid CoA. (+)-7-Isojasmonic acid CoA + Acetyl-CoA <=> CoA + 3-Oxo-OPC4-CoA (R07899, EC 2.3.1.16). Catalysed by acetyl-CoA acyltransferase 1: POT1, CcaverHIS019_0205740.
  L-Phenylalanine <=> trans-Cinnamate. L-Phenylalanine <=> trans-Cinnamate + Ammonia (R00697, EC 4.3.1.24). Catalysed by phenylalanine ammonia-lyase: CcaverHIS019_0207040 (CcaHIS019_0207040).
  GTP <=> 2,5-Diamino-6-(5-phospho-D-ribosylamino)pyrimidin-4(3H)-one. GTP + 4 H2O <=> Formate + 2,5-Diamino-6-(5-phospho-D-ribosylamino)pyrimidin-4(3H)-one + 2 Orthophosphate (R00425, EC 3.5.4.25). Catalysed by GTP cyclohydrolase II: RIB1 (CcaHIS019_0212310).
  5-Amino-6-(1-D-ribitylamino)uracil + L-3,4-Dihydroxybutan-2-one 4-phosphate <=> 6,7-Dimethyl-8-(D-ribityl)lumazine. 5-Amino-6-(1-D-ribitylamino)uracil + L-3,4-Dihydroxybutan-2-one 4-phosphate <=> 6,7-Dimethyl-8-(D-ribityl)lumazine + 2 H2O + Orthophosphate (R04457, EC 2.5.1.78). Catalysed by 6,7-dimethyl-8-ribityllumazine synthase: RIB4 (CcaHIS019_0409480).
  6,7-Dimethyl-8-(D-ribityl)lumazine <=> Riboflavin. 2 6,7-Dimethyl-8-(D-ribityl)lumazine <=> Riboflavin + 5-Amino-6-(1-D-ribitylamino)uracil (R00066, EC 2.5.1.9). Catalysed by riboflavin synthase: RIB5 (CcaHIS019_0704980).
  Riboflavin <=> FMN. ATP + Riboflavin <=> ADP + FMN (R00549, EC 2.7.1.26). Catalysed by riboflavin kinase: FMN1 (CcaHIS019_0704990).
  FMN <=> FAD. ATP + FMN <=> Diphosphate + FAD (R00161, EC 2.7.7.2). Catalysed by FAD synthetase: FAD1 (CcaHIS019_0302310).
  4-Hydroxybenzoate + all-trans-Polyprenyl diphosphate <=> 4-Hydroxy-3-polyprenylbenzoate. all-trans-Polyprenyl diphosphate + 4-Hydroxybenzoate <=> 4-Hydroxy-3-polyprenylbenzoate + Diphosphate (R05000, EC 2.5.1.39). Catalysed by 4-hydroxybenzoate polyprenyltransferase: COQ2 (CcaHIS019_0306450).
  2-Methoxy-6-all-trans-polyprenyl-1,4-benzoquinol <=> 5-Methoxy-2-methyl-3-(all-trans-polyprenyl)benzene-1,4-diol. S-Adenosyl-L-methionine + 2-Methoxy-6-all-trans-polyprenyl-1,4-benzoquinol <=> S-Adenosyl-L-homocysteine + 5-Methoxy-2-methyl-3-(all-trans-polyprenyl)benzene-1,4-diol (R09737, EC 2.1.1.201). Catalysed by 2-methoxy-6-polyprenyl-1,4-benzoquinol methylase: COQ5 (CcaHIS019_0300230).
  5-Methoxy-2-methyl-3-(all-trans-polyprenyl)benzene-1,4-diol <=> 3-Demethylubiquinol. 5-Methoxy-2-methyl-3-(all-trans-polyprenyl)benzene-1,4-diol + Reduced acceptor + Oxygen <=> 3-Demethylubiquinol + Acceptor + H2O (R12067, EC 1.14.99.60). Catalysed by 3-demethoxyubiquinol 3-hydroxylase: COQ7 (CcaHIS019_0702960).
  D-Fructose 6-phosphate <=> D-Mannose 6-phosphate. D-Mannose 6-phosphate <=> D-Fructose 6-phosphate (R00772, EC 5.3.1.8). Catalysed by mannose-6-phosphate isomerase: PMI1 (CcaHIS019_0102250).
  D-Mannose 6-phosphate <=> D-Mannose 1-phosphate (R01818, EC 5.4.2.8). Catalysed by phosphomannomutase: PMM1 (CcaHIS019_0103030).
  D-Mannose 1-phosphate <=> GDP-mannose. GTP + D-Mannose 1-phosphate <=> Diphosphate + GDP-mannose (R00885, EC 2.7.7.13). Catalysed by mannose-1-phosphate guanylyltransferase: CcaverHIS019_0310800 (CcaHIS019_0310800), MPG1 (CcaHIS019_0409090).
  Indoleglycerol phosphate <=> Indole. Indoleglycerol phosphate <=> Indole + D-Glyceraldehyde 3-phosphate (R02340, EC 4.2.1.20). Catalysed by tryptophan synthase beta chain: trpB2.
  L-Tryptophan <=> Tryptamine. L-Tryptophan <=> Tryptamine + CO2 (R00685, EC 4.1.1.105, 4.1.1.28). Catalysed by aromatic-L-amino-acid/L-tryptophan decarboxylase: CcaverHIS019_0511140 (CcaHIS019_0511140).
  Amylose <=> Starch (R02110, EC 2.4.1.18). Catalysed by 1,4-alpha-glucan branching enzyme: GLC3 (CcaHIS019_0509710).
  O-Acetyl-L-serine + Hydrogen sulfide <=> L-Cysteine. O-Acetyl-L-serine + Hydrogen sulfide <=> L-Cysteine + Acetate (R00897, EC 2.5.1.47). Catalysed by cysteine synthase: cys12 (CcaHIS019_0212530), CcaverHIS019_0305680 (CcaHIS019_0305680), CcaverHIS019_0312410 (CcaHIS019_0312410); O-acetylhomoserine/O-acetylserine sulfhydrylase: MET15 (CcaHIS019_0312210).
  3-Dehydroshikimate <=> 3,4-Dihydroxybenzoate. 3-Dehydroshikimate <=> 3,4-Dihydroxybenzoate + H2O (R01627, EC 4.2.1.118). Catalysed by 3-dehydroshikimate dehydratase: CcaverHIS019_0500510 (CcaHIS019_0500510).
  Mevalonyl-CoA => Anhydromevalonyl-CoA. Mevalonyl-CoA <=> Anhydromevalonyl-CoA + H2O (R13752). Catalysed by mevalonyl-CoA hydratase: CcaverHIS019_0304230 (CcaHIS019_0304230).
  trans,trans-Farnesyl diphosphate <=> ditrans,polycis-Polyprenyl diphosphate. trans,trans-Farnesyl diphosphate + n Isopentenyl diphosphate <=> ditrans,polycis-Polyprenyl diphosphate + n Diphosphate (R05556, EC 2.5.1.87). Catalysed by ditrans,polycis-polyprenyl diphosphate synthase: RER2 (CcaHIS019_0309090).
  trans,trans-Farnesyl diphosphate <=> all-trans-Hexaprenyl diphosphate. trans,trans-Farnesyl diphosphate + 3 Isopentenyl diphosphate <=> all-trans-Hexaprenyl diphosphate + 3 Diphosphate (R09245, EC 2.5.1.83). Catalysed by hexaprenyl diphosphate synthase: COQ1 (CcaHIS019_0305350).
  trans,trans-Farnesyl diphosphate <=> S-Farnesyl protein. trans,trans-Farnesyl diphosphate + Protein-cysteine <=> S-Farnesyl protein + Diphosphate (R09844, EC 2.5.1.58). Catalysed by protein farnesyltransferase subunit beta: RAM1 (CcaHIS019_0211380); protein farnesyltransferase/geranylgeranyltransferase type-1 subunit alpha: RAM2 (CcaHIS019_0400740).
  S-Farnesyl protein <=> Protein C-terminal S-farnesyl-L-cysteine. S-Farnesyl protein + H2O <=> Protein C-terminal S-farnesyl-L-cysteine + Peptide (R09845, EC 3.4.24.84). Catalysed by STE24 endopeptidase: STE24 (CcaHIS019_0109590); intramembrane prenyl-peptidase: RCE1 (CcaHIS019_0302880).
  Protein C-terminal S-farnesyl-L-cysteine <=> Protein C-terminal S-farnesyl-L-cysteine methyl ester. S-Adenosyl-L-methionine + Protein C-terminal S-farnesyl-L-cysteine <=> S-Adenosyl-L-homocysteine + Protein C-terminal S-farnesyl-L-cysteine methyl ester (R04496, EC 2.1.1.100). Catalysed by protein-S-isoprenylcysteine O-methyltransferase: STE14 (CcaHIS019_0212450).
  Farnesylcysteine <=> 2-trans,6-trans-Farnesal. Farnesylcysteine + Oxygen + H2O <=> 2-trans,6-trans-Farnesal + L-Cysteine + Hydrogen peroxide (R09562, EC 1.8.3.5, 1.8.3.6). Catalysed by prenylcysteine oxidase / farnesylcysteine lyase: CcaverHIS019_0204290 (CcaHIS019_0204290).
  Lanosterol <=> 4,4-Dimethyl-5alpha-cholesta-8,14,24-trien-3beta-ol. Lanosterol + 6 Reduced ferredoxin + 6 H+ + 3 Oxygen <=> 4,4-Dimethyl-5alpha-cholesta-8,14,24-trien-3beta-ol + Formate + 6 Oxidized ferredoxin + 4 H2O (R12323, EC 1.14.15.36). Catalysed by sterol 14alpha-demethylase: ERG11.
  Acetyl-CoA + Oxaloacetate <=> Citrate. ATP + Citrate + CoA <=> ADP + Orthophosphate + Acetyl-CoA + Oxaloacetate (R00352, EC 2.3.3.8). Catalysed by ATP citrate (pro-S)-lyase: acl1 (CcaHIS019_0406500).
  Acetyl-CoA <=> Malonyl-CoA. ATP + Acetyl-CoA + HCO3- <=> ADP + Orthophosphate + Malonyl-CoA (R00742, EC 6.4.1.2). Catalysed by acetyl-CoA carboxylase / biotin carboxylase 1: ACC1 (CcaHIS019_0409970).
  Acetaldehyde <=> Acetate. Acetaldehyde + NAD+ + H2O <=> Acetate + NADH + H+ (R00710, EC 1.2.1.3). Catalysed by aldehyde dehydrogenase (NAD+): CcaverHIS019_0202890 (CcaHIS019_0202890), CcaverHIS019_0209530 (CcaHIS019_0209530), HFD1 (CcaHIS019_0305950), CcaverHIS019_0403610 (CcaHIS019_0403610), CcaverHIS019_0404640 (CcaHIS019_0404640), CcaverHIS019_0700600 (CcaHIS019_0700600); aldehyde dehydrogenase family 7 member A1: CcaverHIS019_0510190 (CcaHIS019_0510190).
  Acetate <=> Acetyl-CoA. ATP + Acetate + CoA <=> AMP + Diphosphate + Acetyl-CoA (R00235, EC 6.2.1.1). Catalysed by acetyl-CoA synthetase: ACS2 (CcaHIS019_0510150).
  Propanoyl-CoA + Acetyl-CoA <=> 2-Methylacetoacetyl-CoA. Propanoyl-CoA + Acetyl-CoA <=> CoA + 2-Methylacetoacetyl-CoA (R00927, EC 2.3.1.16). Catalysed by acetyl-CoA acyltransferase 2: CcaverHIS019_0401110; acetyl-CoA acyltransferase 1: POT1, CcaverHIS019_0205740.
  cis-beta-D-Glucosyl-2-hydroxycinnamate <=> cis-2-Hydroxycinnamate. cis-beta-D-Glucosyl-2-hydroxycinnamate + H2O <=> cis-2-Hydroxycinnamate + D-Glucose (R04998, EC 3.2.1.21). Catalysed by beta-glucosidase: CcaverHIS019_0210810 (CcaHIS019_0210810), CcaverHIS019_0608730 (CcaHIS019_0608730); beta-glucosidase: CcaverHIS019_0103260 (CcaHIS019_0103260), CcaverHIS019_0200710 (CcaHIS019_0200710).
  4-Hydroxybenzoate + all-trans-Nonaprenyl diphosphate <=> 3-Nonaprenyl-4-hydroxybenzoate. all-trans-Nonaprenyl diphosphate + 4-Hydroxybenzoate <=> Diphosphate + 3-Nonaprenyl-4-hydroxybenzoate (R07273, EC 2.5.1.39). Catalysed by 4-hydroxybenzoate polyprenyltransferase: COQ2.
  3-Cyano-L-alanine <=> L-Aspartate. 3-Cyano-L-alanine + 2 H2O <=> L-Aspartate + Ammonia (R00486, EC 3.5.5.4). Catalysed by beta-cyano-L-alanine hydratase/nitrilase: NIT1 (CcaHIS019_0211530).
  L-Aspartate <=> Oxaloacetate. L-Aspartate + 2-Oxoglutarate <=> Oxaloacetate + L-Glutamate (R00355, EC 2.6.1.1). Catalysed by aspartate aminotransferase, mitochondrial: AAT1.
  Oxaloacetate <=> Phosphoenolpyruvate. ATP + Oxaloacetate <=> ADP + Phosphoenolpyruvate + CO2 (R00341, EC 4.1.1.49). Catalysed by phosphoenolpyruvate carboxykinase (ATP): PCK1 (CcaHIS019_0305720).
  Pyruvate <=> Phosphoenolpyruvate. ATP + Pyruvate <=> ADP + Phosphoenolpyruvate (R00200, EC 2.7.1.40). Catalysed by pyruvate kinase: PYK1 (CcaHIS019_0203520).
  Pyruvate <=> Acetyl-CoA. Pyruvate + CoA + NAD+ <=> Acetyl-CoA + CO2 + NADH + H+ (R00209, EC 1.2.1.104). Catalysed by pyruvate dehydrogenase E1 component subunit alpha: PDA1 (CcaHIS019_0109730); pyruvate dehydrogenase E1 component subunit beta: PDB1 (CcaHIS019_0201750); dihydrolipoyl dehydrogenase: LPD1; pyruvate dehydrogenase E2 component (dihydrolipoyllysine-residue acetyltransferase): CcaverHIS019_0301890 (CcaHIS019_0301890).
  3,4-Dihydroxy-L-phenylalanine <=> Dopamine. 3,4-Dihydroxy-L-phenylalanine <=> Dopamine + CO2 (R02080, EC 4.1.1.28). Catalysed by aromatic-L-amino-acid/L-tryptophan decarboxylase: CcaverHIS019_0511140.
  Dopamine <=> 3,4-Dihydroxyphenylacetaldehyde. Dopamine + H2O + Oxygen <=> 3,4-Dihydroxyphenylacetaldehyde + Ammonia + Hydrogen peroxide (R04300, EC 1.4.3.21). Catalysed by primary-amine oxidase: CcaverHIS019_0300680 (CcaHIS019_0300680), CcaverHIS019_0303460 (CcaHIS019_0303460), AMO1 (CcaHIS019_0700570).
  L-Tyrosine <=> 3-(4-Hydroxyphenyl)pyruvate. L-Tyrosine + 2-Oxoglutarate <=> 3-(4-Hydroxyphenyl)pyruvate + L-Glutamate (R00734, EC 2.6.1.1, 2.6.1.5, 2.6.1.57, 2.6.1.9). Catalysed by histidinol-phosphate aminotransferase: HIS5; aromatic amino acid aminotransferase I / 2-aminoadipate transaminase: CcaverHIS019_0701480, CcaverHIS019_0705380; aspartate aminotransferase, mitochondrial: AAT1.
  L-Tyrosine <=> Tyramine. L-Tyrosine <=> Tyramine + CO2 (R00736, EC 4.1.1.28). Catalysed by aromatic-L-amino-acid/L-tryptophan decarboxylase: CcaverHIS019_0511140.
  Geranylgeranyl diphosphate <=> all-trans-Hexaprenyl diphosphate. Geranylgeranyl diphosphate + 2 Isopentenyl diphosphate <=> all-trans-Hexaprenyl diphosphate + 2 Diphosphate (R09246, EC 2.5.1.82). Catalysed by hexaprenyl diphosphate synthase: COQ1.
  Dimethylallyl diphosphate <=> tRNA containing 6-isopentenyladenosine. Dimethylallyl diphosphate + tRNA adenine <=> Diphosphate + tRNA containing 6-isopentenyladenosine (R01122, EC 2.5.1.75). Catalysed by tRNA dimethylallyltransferase: tit1 (CcaHIS019_0509300).
  Menaquinone <=> Menaquinol. Menaquinone + H+ + NADH <=> Menaquinol + NAD+ (R02964, EC 1.6.5.2). Catalysed by NAD(P)H dehydrogenase (quinone): CcaverHIS019_0209060 (CcaHIS019_0209060).
  Phylloquinol <=> Phylloquinone. Phylloquinone + NADH + H+ <=> Phylloquinol + NAD+ (R03816, EC 1.6.5.2). Catalysed by NAD(P)H dehydrogenase (quinone): CcaverHIS019_0209060.
  L-Glutamate <=> 2-Oxoglutarate. 2 L-Glutamate + NAD+ <=> L-Glutamine + 2-Oxoglutarate + NADH + H+ (R00093, EC 1.4.1.14). Catalysed by glutamate synthase (NADH): GLT1 (CcaHIS019_0602820).
  2-Oxoglutarate <=> (R)-2-Hydroxybutane-1,2,4-tricarboxylate. Acetyl-CoA + H2O + 2-Oxoglutarate <=> (R)-2-Hydroxybutane-1,2,4-tricarboxylate + CoA (R00271, EC 2.3.3.14). Catalysed by homocitrate synthase: LYS21 (CcaHIS019_0703000).
  (R)-2-Hydroxybutane-1,2,4-tricarboxylate <=> (Z)-But-1-ene-1,2,4-tricarboxylate. (R)-2-Hydroxybutane-1,2,4-tricarboxylate <=> (Z)-But-1-ene-1,2,4-tricarboxylate + H2O (R03444, EC 4.2.1.-). Catalysed by homoaconitase: ACO2 (CcaHIS019_0200960).
  2-Oxoglutarate <=> Succinyl-CoA. 2-Oxoglutarate + CoA + NAD+ <=> Succinyl-CoA + CO2 + NADH + H+ (R08549, EC 1.2.1.105). Catalysed by 2-oxoglutarate dehydrogenase E1 component: KGD1 (CcaHIS019_0508270); dihydrolipoyl dehydrogenase: LPD1; 2-oxoglutarate dehydrogenase E2 component (dihydrolipoamide succinyltransferase): CcaverHIS019_0507890 (CcaHIS019_0507890).
  L-Glutamate <=> L-Glutamyl 5-phosphate. ATP + L-Glutamate <=> ADP + L-Glutamyl 5-phosphate (R00239, EC 2.7.2.11). Catalysed by glutamate 5-kinase: PRO1 (CcaHIS019_0311600).
  L-Glutamate <=> N-Acetyl-L-glutamate. Acetyl-CoA + L-Glutamate <=> CoA + N-Acetyl-L-glutamate (R00259, EC 2.3.1.1). Catalysed by amino-acid N-acetyltransferase: ARG2 (CcaHIS019_0206230); glutamate N-acetyltransferase / amino-acid N-acetyltransferase: ECM42 (CcaHIS019_0502700).
  N-Acetyl-L-glutamate <=> N-Acetyl-L-glutamate 5-phosphate. ATP + N-Acetyl-L-glutamate <=> ADP + N-Acetyl-L-glutamate 5-phosphate (R02649, EC 2.7.2.8). Catalysed by N-acetyl-gamma-glutamyl-phosphate reductase / acetylglutamate kinase: CcaverHIS019_0506190 (CcaHIS019_0506190).
  Uroporphyrinogen I <=> Coproporphyrinogen I. Uroporphyrinogen I <=> Coproporphyrinogen I + 4 CO2 (R04972, EC 4.1.1.37). Catalysed by uroporphyrinogen decarboxylase: HEM12.
  Coproporphyrinogen III <=> Coproporphyrin III. Coproporphyrinogen III + 3 Oxygen <=> Coproporphyrin III + 3 Hydrogen peroxide (R04178, EC 1.3.3.15). Catalysed by protoporphyrinogen/coproporphyrinogen III oxidase: HEM14.
  Heme O <=> Heme A. Heme O + H2O + 2 Acceptor <=> Heme A + 2 Reduced acceptor (R07412, EC 1.17.99.9). Catalysed by heme a synthase: AFG2 (CcaHIS019_0201360).
  Heme <=> Biliverdin. Heme + 6 Reduced ferredoxin + 3 Oxygen + 6 H+ <=> Biliverdin + Fe2+ + CO + 6 Oxidized ferredoxin + 3 H2O (R11579, EC 1.14.15.20). Catalysed by heme oxygenase (biliverdin-producing, ferredoxin): CcaverHIS019_0202420 (CcaHIS019_0202420).
  3-Phospho-D-glycerate <=> 3-Phospho-D-glyceroyl phosphate. ATP + 3-Phospho-D-glycerate <=> ADP + 3-Phospho-D-glyceroyl phosphate (R01512, EC 2.7.2.3). Catalysed by phosphoglycerate kinase: PGK1 (CcaHIS019_0310670).
  3-Phospho-D-glycerate <=> 3-Phosphonooxypyruvate. 3-Phospho-D-glycerate + NAD+ <=> 3-Phosphonooxypyruvate + NADH + H+ (R01513, EC 1.1.1.95). Catalysed by D-3-phosphoglycerate dehydrogenase / 2-oxoglutarate reductase: SER33 (CcaHIS019_0101400), serA (CcaHIS019_0307490).
  L-Serine <=> Pyruvate. L-Serine <=> Pyruvate + Ammonia (R00220, EC 4.3.1.19). Catalysed by threonine dehydratase: ILV1 (CcaHIS019_0403280).
  O-Phospho-L-serine <=> 3-Phosphonooxypyruvate. O-Phospho-L-serine + 2-Oxoglutarate <=> 3-Phosphonooxypyruvate + L-Glutamate (R04173, EC 2.6.1.52). Catalysed by phosphoserine aminotransferase: SER1 (CcaHIS019_0704850).
  L-Serine <=> L-Cysteine. L-Serine + Hydrogen sulfide <=> L-Cysteine + H2O (R00891, EC 4.2.1.22). Catalysed by cystathionine beta-synthase: CYS4 (CcaHIS019_0107660).
  L-Serine <=> L-Cystathionine. L-Serine + L-Homocysteine <=> L-Cystathionine + H2O (R01290, EC 4.2.1.22). Catalysed by cystathionine beta-synthase: CYS4.
  L-Cystathionine <=> L-Cysteine. L-Cystathionine + H2O <=> L-Cysteine + Ammonia + 2-Oxobutanoate (R01001, EC 4.4.1.1). Catalysed by cystathionine gamma-lyase: CYS3 (CcaHIS019_0302200).
  2-Oxo-5-methylthiopentanoic acid <=> Homomethionine. 2-Oxo-5-methylthiopentanoic acid + L-Amino acid <=> Homomethionine + 2-Oxo acid (R08622, EC 2.6.1.-). Catalysed by branched-chain amino acid aminotransferase: BAT2.
  L-Homocysteine <=> L-Methionine. 5-Methyltetrahydropteroyltri-L-glutamate + L-Homocysteine <=> Tetrahydropteroyltri-L-glutamate + L-Methionine (R04405, EC 2.1.1.14). Catalysed by 5-methyltetrahydropteroyltriglutamate--homocysteine methyltransferase: MET6 (CcaHIS019_0204390).
  L-Homocysteine <=> L-Methionine. S-Methyl-L-methionine + L-Homocysteine <=> 2 L-Methionine (R11063, EC 2.1.1.10). Catalysed by homocysteine S-methyltransferase: CcaverHIS019_0607020 (CcaHIS019_0607020).
  2-Phospho-D-glycerate <=> Phosphoenolpyruvate. 2-Phospho-D-glycerate <=> Phosphoenolpyruvate + H2O (R00658, EC 4.2.1.11). Catalysed by enolase 1/2/3: ENO1 (CcaHIS019_0302630).
  2-Phospho-D-glycerate <=> 3-Phospho-D-glycerate (R01518, EC 5.4.2.12). Catalysed by 2,3-bisphosphoglycerate-independent phosphoglycerate mutase: CcaverHIS019_0103840 (CcaHIS019_0103840).
  Ammonia <=> L-Glutamine. L-Glutamine + H2O <=> L-Glutamate + Ammonia (R00256, EC 3.5.1.2, 6.3.5.5). Catalysed by glutaminase: CcaverHIS019_0504910 (CcaHIS019_0504910); carbamoyl-phosphate synthase large subunit: CPA2; carbamoyl-phosphate synthase small subunit: CPA1; carbamoyl-phosphate synthase / aspartate carbamoyltransferase: URA2.
  L-Proline <=> (S)-1-Pyrroline-5-carboxylate. L-Proline + NAD+ <=> (S)-1-Pyrroline-5-carboxylate + NADH + H+ (R01248, EC 1.5.1.2). Catalysed by pyrroline-5-carboxylate reductase: PRO3 (CcaHIS019_0503090).
  L-Proline <=> (S)-1-Pyrroline-5-carboxylate. L-Proline + NADP+ <=> (S)-1-Pyrroline-5-carboxylate + NADPH + H+ (R01251, EC 1.5.1.2). Catalysed by pyrroline-5-carboxylate reductase: PRO3.
  L-Proline <=> (S)-1-Pyrroline-5-carboxylate. L-Proline + Quinone <=> (S)-1-Pyrroline-5-carboxylate + Hydroquinone (R01253, EC 1.5.5.2). Catalysed by proline dehydrogenase: PUT1 (CcaHIS019_0210750).
  ATP + Glycerol <=> ADP + sn-Glycerol 3-phosphate (R00847, EC 2.7.1.30). Catalysed by glycerol kinase: GUT1 (CcaHIS019_0211510), GUT1 (CcaHIS019_0406270).
  ATP + Glycerone <=> ADP + Glycerone phosphate (R01011, EC 2.7.1.29). Catalysed by triose/dihydroxyacetone kinase / FAD-AMP lyase (cyclizing): CcaverHIS019_0103320 (CcaHIS019_0103320), CcaverHIS019_0411730 (CcaHIS019_0411730).
  ADP <=> ATP. ATP + H2O <=> ADP + Orthophosphate (R00086, EC 3.6.1.5). Catalysed by Golgi apyrase: YND1 (CcaHIS019_0503190).
  Links 1-Acylglycerol and Glycerol. 1-Acylglycerol + H2O <=> Glycerol + Fatty acid (R01351, EC 3.1.1.23). Catalysed by acylglycerol lipase: CcaverHIS019_0202980 (CcaHIS019_0202980), CcaverHIS019_0502270 (CcaHIS019_0502270).
  Links D-Glyceraldehyde and D-Glycerate. D-Glyceraldehyde + NAD+ + H2O <=> D-Glycerate + NADH + H+ (R01752, EC 1.2.1.3). Catalysed by aldehyde dehydrogenase (NAD+): CcaverHIS019_0202890, CcaverHIS019_0209530, HFD1, CcaverHIS019_0403610, CcaverHIS019_0404640, CcaverHIS019_0700600; aldehyde dehydrogenase family 7 member A1: CcaverHIS019_0510190.
  Links Glycerol and Glycerone. Glycerol + NADP+ <=> Glycerone + NADPH + H+ (R01039, EC 1.1.1.156). Catalysed by glycerol 2-dehydrogenase (NADP+): CcaverHIS019_0211980 (CcaHIS019_0211980), CcaverHIS019_0310930 (CcaHIS019_0310930).
  Links Triacylglycerol and 1,2-Diacyl-sn-glycerol. Triacylglycerol + H2O <=> 1,2-Diacyl-sn-glycerol + Fatty acid (R02250, EC 3.1.1.3). Catalysed by triacylglycerol lipase: TGL2 (CcaHIS019_0306510), CcaverHIS019_0308660 (CcaHIS019_0308660); lipase ATG15: ATG15 (CcaHIS019_0212350).
  1,2-Diacyl-sn-glycerol <=> Phosphatidate. Phosphatidate + H2O <=> 1,2-Diacyl-sn-glycerol + Orthophosphate (R02239, EC 3.1.3.4). Catalysed by phosphatidate phosphatase LPIN: ned1 (CcaHIS019_0203730); diacylglycerol diphosphate phosphatase / phosphatidate phosphatase: CcaverHIS019_0106370 (CcaHIS019_0106370), CcaverHIS019_0510390 (CcaHIS019_0510390).
  CDP-diacylglycerol <=> Phosphatidylserine. CDP-diacylglycerol + L-Serine <=> CMP + Phosphatidylserine (R01800, EC 2.7.8.8). Catalysed by CDP-diacylglycerol---serine O-phosphatidyltransferase: CHO1 (CcaHIS019_0508290).
  Phosphatidylserine <=> Phosphatidylethanolamine. Phosphatidylserine <=> Phosphatidylethanolamine + CO2 (R02055, EC 4.1.1.65). Catalysed by phosphatidylserine decarboxylase: CcaverHIS019_0103280 (CcaHIS019_0103280), PSD2 (CcaHIS019_0401480), PSD1 (CcaHIS019_0407810).
  Phosphatidylethanolamine <=> Phosphatidate. Phosphatidylethanolamine + H2O <=> Ethanolamine + Phosphatidate (R02051, EC 3.1.4.4). Catalysed by phospholipase D1/2: SPO14 (CcaHIS019_0301710), CcaverHIS019_0311940 (CcaHIS019_0311940).
  Phosphatidate <=> CDP-diacylglycerol. CTP + Phosphatidate <=> Diphosphate + CDP-diacylglycerol (R01799, EC 2.7.7.41). Catalysed by phosphatidate cytidylyltransferase: CDS1 (CcaHIS019_0411690).
  Phosphatidylcholine <=> Phosphatidate. Phosphatidylcholine + H2O <=> Phosphatidate + Choline (R01310, EC 3.1.4.4). Catalysed by phospholipase D1/2: SPO14, CcaverHIS019_0311940.
  Phosphatidate <=> 1-Acyl-sn-glycerol 3-phosphate. Phosphatidate + CoA <=> 1-Acyl-sn-glycerol 3-phosphate + Acyl-CoA (R02241, EC 2.3.1.51). Catalysed by lysophosphatidate acyltransferase: SLC1 (CcaHIS019_0302350); lysophospholipid acyltransferase: ale1 (CcaHIS019_0608290).
  Links 1,2-Diacyl-sn-glycerol and Triacylglycerol. Phospholipid + 1,2-Diacyl-sn-glycerol <=> Lysophospholipid + Triacylglycerol (R05333, EC 2.3.1.158). Catalysed by phospholipid:diacylglycerol acyltransferase: LRO1 (CcaHIS019_0701660).
  1,2-Diacyl-sn-glycerol <=> Phosphatidate. CTP + 1,2-Diacyl-sn-glycerol <=> CDP + Phosphatidate (R09944, EC 2.7.1.174). Catalysed by diacylglycerol kinase (CTP): DGK1 (CcaHIS019_0109300).
  Phosphatidylcholine <=> (9Z,12Z,15Z)-Octadecatrienoic acid. Phosphatidylcholine + H2O <=> 1-Acyl-sn-glycero-3-phosphocholine + (9Z,12Z,15Z)-Octadecatrienoic acid (R07859, EC 3.1.1.4). Catalysed by secretory phospholipase A2: CcaverHIS019_0600240 (CcaHIS019_0600240).
  Phosphatidylethanolamine <=> Phosphatidyl-N-methylethanolamine. S-Adenosyl-L-methionine + Phosphatidylethanolamine <=> S-Adenosyl-L-homocysteine + Phosphatidyl-N-methylethanolamine (R02056, EC 2.1.1.17). Catalysed by phosphatidylethanolamine/phosphatidyl-N-methylethanolamine N-methyltransferase: OPI3 (CcaHIS019_0406090); phosphatidylethanolamine N-methyltransferase: CHO2 (CcaHIS019_0410500).
  Phosphatidyl-N-methylethanolamine <=> Phosphatidyl-N-dimethylethanolamine. S-Adenosyl-L-methionine + Phosphatidyl-N-methylethanolamine <=> S-Adenosyl-L-homocysteine + Phosphatidyl-N-dimethylethanolamine (R03424, EC 2.1.1.71). Catalysed by phosphatidylethanolamine/phosphatidyl-N-methylethanolamine N-methyltransferase: OPI3.
  Phosphatidyl-N-dimethylethanolamine <=> Phosphatidylcholine. S-Adenosyl-L-methionine + Phosphatidyl-N-dimethylethanolamine <=> S-Adenosyl-L-homocysteine + Phosphatidylcholine (R01320, EC 2.1.1.71). Catalysed by phosphatidylethanolamine/phosphatidyl-N-methylethanolamine N-methyltransferase: OPI3.
  Phosphatidylethanolamine <=> 1,2-Diacyl-sn-glycerol. CDP-ethanolamine + 1,2-Diacyl-sn-glycerol <=> CMP + Phosphatidylethanolamine (R02057, EC 2.7.8.1). Catalysed by ethanolaminephosphotransferase: CcaverHIS019_0109870 (CcaHIS019_0109870).
  ADP <=> ATP. ATP + NDP <=> ADP + Nucleoside triphosphate (R00331, EC 2.7.4.6). Catalysed by nucleoside-diphosphate kinase: ndk1 (CcaHIS019_0206870), ndk1 (CcaHIS019_0507870).
  L-Ornithine <=> L-Glutamate 5-semialdehyde. L-Ornithine + 2-Oxoglutarate <=> L-Glutamate 5-semialdehyde + L-Glutamate (R00667, EC 2.6.1.13). Catalysed by ornithine--oxo-acid transaminase: CAR2 (CcaHIS019_0402430).
  L-Glutamate 5-semialdehyde <=> L-Glutamyl 5-phosphate. L-Glutamate 5-semialdehyde + Orthophosphate + NADP+ <=> L-Glutamyl 5-phosphate + NADPH + H+ (R03313, EC 1.2.1.41). Catalysed by glutamate-5-semialdehyde dehydrogenase: PRO2 (CcaHIS019_0209810).
  N-Acetyl-L-glutamate 5-semialdehyde <=> N-Acetyl-L-glutamate 5-phosphate. N-Acetyl-L-glutamate 5-semialdehyde + Orthophosphate + NADP+ <=> N-Acetyl-L-glutamate 5-phosphate + NADPH + H+ (R03443, EC 1.2.1.38). Catalysed by N-acetyl-gamma-glutamyl-phosphate reductase / acetylglutamate kinase: CcaverHIS019_0506190.
  L-Ornithine <=> Putrescine. L-Ornithine <=> Putrescine + CO2 (R00670, EC 4.1.1.17). Catalysed by ornithine decarboxylase: SPE1 (CcaHIS019_0106770).
  N-Methylputrescine <=> 1-Methylpyrrolinium. N-Methylputrescine + Oxygen + H+ <=> 1-Methylpyrrolinium + Hydrogen peroxide + Ammonia (R04027, EC 1.4.3.21). Catalysed by primary-amine oxidase: CcaverHIS019_0300680, CcaverHIS019_0303460, AMO1.
  S-Adenosylmethioninamine + Putrescine <=> Spermidine. S-Adenosylmethioninamine + Putrescine <=> 5'-Methylthioadenosine + Spermidine (R01920, EC 2.5.1.16). Catalysed by spermidine synthase / saccharopine dehydrogenase (NADP+, L-glutamate-forming): LYS9 (CcaHIS019_0502360).
  sn-Glycerol 3-phosphate <=> Glycerone phosphate. sn-Glycerol 3-phosphate + NAD+ <=> Glycerone phosphate + NADH + H+ (R00842, EC 1.1.1.8). Catalysed by glycerol-3-phosphate dehydrogenase (NAD+): GPD1 (CcaHIS019_0202250), CcaverHIS019_0402890 (CcaHIS019_0402890).
  sn-Glycerol 3-phosphate <=> Glycerone phosphate. sn-Glycerol 3-phosphate + FAD <=> Glycerone phosphate + FADH2 (R00848, EC 1.1.5.3). Catalysed by glycerol-3-phosphate dehydrogenase: GUT2 (CcaHIS019_0505900).
  sn-Glycerol 3-phosphate <=> 1-Acyl-sn-glycerol 3-phosphate. sn-Glycerol 3-phosphate + Acyl-CoA <=> 1-Acyl-sn-glycerol 3-phosphate + CoA (R00851, EC 2.3.1.15). Catalysed by glycerol-3-phosphate O-acyltransferase / dihydroxyacetone phosphate acyltransferase: CcaverHIS019_0305920 (CcaHIS019_0305920), SCT1 (CcaHIS019_0402970).
  D-Ribulose 5-phosphate <=> D-Xylulose 5-phosphate (R01529, EC 5.1.3.1). Catalysed by ribulose-phosphate 3-epimerase: RPE1 (CcaHIS019_0205860).
  4-Hydroxy-3-polyprenylbenzoate <=> 3,4-Dihydroxy-5-polyprenylbenzoate. 4-Hydroxy-3-polyprenylbenzoate + 2 Reduced [2Fe-2S] ferredoxin + Oxygen + 2 H+ <=> 3,4-Dihydroxy-5-polyprenylbenzoate + 2 Oxidized [2Fe-2S] ferredoxin + H2O (R08770, EC 1.14.15.45). Catalysed by 4-hydroxy-3-polyprenylbenzoate 5-hydroxylase / 2-methoxy-6-polyprenylphenol 4-hydroxylase: COQ6 (CcaHIS019_0702570).
  3,4-Dihydroxy-5-polyprenylbenzoate <=> 3-Methoxy-4-hydroxy-5-polyprenylbenzoate. 3,4-Dihydroxy-5-polyprenylbenzoate + S-Adenosyl-L-methionine <=> 3-Methoxy-4-hydroxy-5-polyprenylbenzoate + S-Adenosyl-L-homocysteine (R08771, EC 2.1.1.114). Catalysed by polyprenyldihydroxybenzoate methyltransferase / 3-demethylubiquinol 3-O-methyltransferase: COQ3 (CcaHIS019_0608260).
  3-Methoxy-4-hydroxy-5-polyprenylbenzoate <=> 2-Polyprenyl-6-methoxyphenol. 3-Methoxy-4-hydroxy-5-polyprenylbenzoate <=> 2-Polyprenyl-6-methoxyphenol + CO2 (R08772, EC 4.1.1.130). Catalysed by 4-hydroxy-3-methoxy-5-polyprenylbenzoate decarboxylase: COQ4 (CcaHIS019_0205340).
  2-Polyprenyl-6-methoxyphenol <=> 2-Polyprenyl-6-methoxy-1,4-benzoquinone. 2-Polyprenyl-6-methoxyphenol + Oxygen <=> 2-Polyprenyl-6-methoxy-1,4-benzoquinone + H2O (R08773, EC 1.14.13.-). Catalysed by 4-hydroxy-3-polyprenylbenzoate 5-hydroxylase / 2-methoxy-6-polyprenylphenol 4-hydroxylase: COQ6.
  2-Polyprenyl-6-methoxy-1,4-benzoquinone <=> 2-Polyprenyl-3-methyl-6-methoxy-1,4-benzoquinone. 2-Polyprenyl-6-methoxy-1,4-benzoquinone + S-Adenosyl-L-methionine <=> 2-Polyprenyl-3-methyl-6-methoxy-1,4-benzoquinone + S-Adenosyl-L-homocysteine (R08774). Catalysed by 2-methoxy-6-polyprenyl-1,4-benzoquinol methylase: COQ5.
  2-Polyprenyl-3-methyl-6-methoxy-1,4-benzoquinone <=> 2-Polyprenyl-3-methyl-5-hydroxy-6-methoxy-1,4-benzoquinone. 2-Polyprenyl-3-methyl-6-methoxy-1,4-benzoquinone + Reduced acceptor + Oxygen <=> 2-Polyprenyl-3-methyl-5-hydroxy-6-methoxy-1,4-benzoquinone + Acceptor + H2O (R08775, EC 1.14.13.-). Catalysed by 3-demethoxyubiquinol 3-hydroxylase: COQ7.
  2-Polyprenyl-3-methyl-5-hydroxy-6-methoxy-1,4-benzoquinone <=> Ubiquinone. 2-Polyprenyl-3-methyl-5-hydroxy-6-methoxy-1,4-benzoquinone + S-Adenosyl-L-methionine <=> Ubiquinone + S-Adenosyl-L-homocysteine (R08781, EC 2.1.1.64). Catalysed by polyprenyldihydroxybenzoate methyltransferase / 3-demethylubiquinol 3-O-methyltransferase: COQ3.
